SRR9221915.asm1 (Gibbons-Lab/2021_microbiome_course_data): Purine metabolism (De novo)
Organism: an organism or community that the file does not name
3 reactions and 3 genes.
The model file names no subsystems; reactions are grouped by the subsystem or pathway that their identifiers have in BiGG, VMH, KEGG or MetaCyc, so a group may be only a fragment of its pathway.

1. Phosphoribosylamine---glycine ligase (PPRGL), EC 6.3.4.13
   ATP + Glycine + 5-Phospho-beta-D-ribosylamine ⇌ ADP + N1-(5-Phospho-D-ribosyl)glycinamide + H+ + Phosphate  (cytosol)
   Genes: k141_55_16

2. Phosphoribosylformylglycinamidine cyclo-ligase (PRFGCL), EC 6.3.3.1
   ATP + 2-(Formamido)-N1-(5-phospho-D-ribosyl)acetamidine → ADP + 5-amino-1-(5-phospho-D-ribosyl)imidazole + Phosphate + H+  (cytosol)
   Genes: k141_55_13

3. Phosphoribosylaminoimidazole carboxylase  ATP dependent (AIRC1)
   5-amino-1-(5-phospho-D-ribosyl)imidazole + ATP + CO2 + H2O → 5-amino-1-(5-phospho-D-ribosyl)imidazole-4-carboxylate + ADP + 2 H+ + Phosphate  (cytosol)
   Genes: k141_55_11